Pathway: Fatty acid metabolism - Candidatus Planktophila limnetica
KEGG pathway plim01212
Organism: Candidatus Planktophila limnetica (Prokaryotes > Bacteria > Actinomycetota > Planktophila)
The steps and any description are KEGG's general ones. This genome's genes are matched to them by orthology.
Class: Pathway map

Fatty acid biosynthesis, initiation (module M00082, complete in this genome):
1. Acetyl-CoA => Malonyl-CoA. ATP + Acetyl-CoA + HCO3- <=> ADP + Orthophosphate + Malonyl-CoA (R00742, EC 6.4.1.2). Catalysed by acetyl-CoA/propionyl-CoA/long-chain acyl-CoA carboxylase, biotin carboxylase, biotin carboxyl carrier protein: PHILAsVB114_01635; acetyl-CoA/propionyl-CoA carboxylase carboxyl transferase subunit: PHILAsVB114_05240.
2. Malonyl-CoA => Malonyl-[acyl-carrier protein]. Malonyl-CoA + Acyl-carrier protein <=> CoA + Malonyl-[acyl-carrier protein] (R01626, EC 2.3.1.39). Catalysed by [acyl-carrier-protein] S-malonyltransferase: PHILAsVB114_05220.
3. From the substrate of step 1: Acetyl-CoA => Acetyl-[acyl-carrier protein]. Reaction R01624. No gene is listed for this step.
4. Acetyl-[acyl-carrier protein] + Malonyl-[acyl-carrier protein] => Acetoacetyl-[acp]. Acetyl-[acyl-carrier protein] + Malonyl-[acyl-carrier protein] <=> Acetoacetyl-[acp] + CO2 + Acyl-carrier protein (R04355, EC 2.3.1.179). Catalysed by 3-oxoacyl-[acyl-carrier-protein] synthase II: PHILAsVB114_05235.
  Alternative to steps 3-4: Acetyl-CoA + Malonyl-[acyl-carrier protein] => Acetoacetyl-[acp]. Acetyl-CoA + Malonyl-[acyl-carrier protein] <=> Acetoacetyl-[acp] + CoA + CO2 (R10707, EC 2.3.1.180). Catalysed by 3-oxoacyl-[acyl-carrier-protein] synthase III: PHILAsVB114_05225.

Further reactions:
  Acetoacetyl-[acp] => (3R)-3-Hydroxybutanoyl-[acyl-carrier protein]. (3R)-3-Hydroxybutanoyl-[acyl-carrier protein] + NADP+ <=> Acetoacetyl-[acp] + NADPH + H+ (R04533, EC 1.1.1.100). Catalysed by 3-oxoacyl-[acyl-carrier protein] reductase: PHILAsVB114_03755.
  Butyryl-[acp] + Malonyl-[acyl-carrier protein] => 3-Oxohexanoyl-[acp]. Butyryl-[acp] + Malonyl-[acyl-carrier protein] <=> 3-Oxohexanoyl-[acp] + CO2 + Acyl-carrier protein (R04952, EC 2.3.1.179). Catalysed by 3-oxoacyl-[acyl-carrier-protein] synthase II: PHILAsVB114_05235.
  3-Oxohexanoyl-[acp] => (3R)-3-Hydroxyhexanoyl-[acyl-carrier protein]. (3R)-3-Hydroxyhexanoyl-[acyl-carrier protein] + NADP+ <=> 3-Oxohexanoyl-[acp] + NADPH + H+ (R04953, EC 1.1.1.100). Catalysed by 3-oxoacyl-[acyl-carrier protein] reductase: PHILAsVB114_03755.
  Hexanoyl-[acp] + Malonyl-[acyl-carrier protein] => 3-Oxooctanoyl-[acp]. Hexanoyl-[acp] + Malonyl-[acyl-carrier protein] <=> 3-Oxooctanoyl-[acp] + CO2 + Acyl-carrier protein (R04957, EC 2.3.1.179). Catalysed by 3-oxoacyl-[acyl-carrier-protein] synthase II: PHILAsVB114_05235.
  3-Oxooctanoyl-[acp] => (3R)-3-Hydroxyoctanoyl-[acyl-carrier protein]. (3R)-3-Hydroxyoctanoyl-[acyl-carrier protein] + NADP+ <=> 3-Oxooctanoyl-[acp] + NADPH + H+ (R04536, EC 1.1.1.100). Catalysed by 3-oxoacyl-[acyl-carrier protein] reductase: PHILAsVB114_03755.
  Octanoyl-[acp] + Malonyl-[acyl-carrier protein] => 3-Oxodecanoyl-[acp]. Octanoyl-[acp] + Malonyl-[acyl-carrier protein] <=> 3-Oxodecanoyl-[acp] + CO2 + Acyl-carrier protein (R04960, EC 2.3.1.179). Catalysed by 3-oxoacyl-[acyl-carrier-protein] synthase II: PHILAsVB114_05235.
  3-Oxodecanoyl-[acp] => (3R)-3-Hydroxydecanoyl-[acyl-carrier protein]. (3R)-3-Hydroxydecanoyl-[acyl-carrier protein] + NADP+ <=> 3-Oxodecanoyl-[acp] + NADPH (R04534, EC 1.1.1.100). Catalysed by 3-oxoacyl-[acyl-carrier protein] reductase: PHILAsVB114_03755.
  Decanoyl-[acp] + Malonyl-[acyl-carrier protein] => 3-Oxododecanoyl-[acp]. Decanoyl-[acp] + Malonyl-[acyl-carrier protein] <=> 3-Oxododecanoyl-[acp] + CO2 + Acyl-carrier protein (R04963, EC 2.3.1.179). Catalysed by 3-oxoacyl-[acyl-carrier-protein] synthase II: PHILAsVB114_05235.
  3-Oxododecanoyl-[acp] => (3R)-3-Hydroxydodecanoyl-[acyl-carrier protein]. (3R)-3-Hydroxydodecanoyl-[acyl-carrier protein] + NADP+ <=> 3-Oxododecanoyl-[acp] + NADPH + H+ (R04964, EC 1.1.1.100). Catalysed by 3-oxoacyl-[acyl-carrier protein] reductase: PHILAsVB114_03755.
  Dodecanoyl-[acyl-carrier protein] + Malonyl-[acyl-carrier protein] => 3-Oxotetradecanoyl-[acp]. Dodecanoyl-[acyl-carrier protein] + Malonyl-[acyl-carrier protein] <=> 3-Oxotetradecanoyl-[acp] + CO2 + Acyl-carrier protein (R04726, EC 2.3.1.179). Catalysed by 3-oxoacyl-[acyl-carrier-protein] synthase II: PHILAsVB114_05235.
  3-Oxotetradecanoyl-[acp] => (3R)-3-Hydroxytetradecanoyl-[acyl-carrier protein]. (3R)-3-Hydroxytetradecanoyl-[acyl-carrier protein] + NADP+ <=> 3-Oxotetradecanoyl-[acp] + NADPH + H+ (R04566, EC 1.1.1.100). Catalysed by 3-oxoacyl-[acyl-carrier protein] reductase: PHILAsVB114_03755.
  Tetradecanoyl-[acp] + Malonyl-[acyl-carrier protein] => 3-Oxohexadecanoyl-[acp]. Tetradecanoyl-[acp] + Malonyl-[acyl-carrier protein] <=> 3-Oxohexadecanoyl-[acp] + CO2 + Acyl-carrier protein (R04968, EC 2.3.1.179). Catalysed by 3-oxoacyl-[acyl-carrier-protein] synthase II: PHILAsVB114_05235.
  3-Oxohexadecanoyl-[acp] => (3R)-3-Hydroxypalmitoyl-[acyl-carrier protein]. (3R)-3-Hydroxypalmitoyl-[acyl-carrier protein] + NADP+ <=> 3-Oxohexadecanoyl-[acp] + NADPH + H+ (R04543, EC 1.1.1.100). Catalysed by 3-oxoacyl-[acyl-carrier protein] reductase: PHILAsVB114_03755.
  3-Oxopalmitoyl-CoA <=> Tetradecanoyl-CoA + Acetyl-CoA. Tetradecanoyl-CoA + Acetyl-CoA <=> CoA + 3-Oxopalmitoyl-CoA (R03991, EC 2.3.1.16). Catalysed by acetyl-CoA acyltransferase: PHILAsVB114_02780.
  3-Oxotetradecanoyl-CoA <=> Lauroyl-CoA + Acetyl-CoA. Lauroyl-CoA + Acetyl-CoA <=> CoA + 3-Oxotetradecanoyl-CoA (R03858, EC 2.3.1.16). Catalysed by acetyl-CoA acyltransferase: PHILAsVB114_02780.
  3-Oxododecanoyl-CoA <=> Decanoyl-CoA + Acetyl-CoA. Decanoyl-CoA + Acetyl-CoA <=> CoA + 3-Oxododecanoyl-CoA (R04742, EC 2.3.1.16). Catalysed by acetyl-CoA acyltransferase: PHILAsVB114_02780.
  3-Oxodecanoyl-CoA <=> Octanoyl-CoA + Acetyl-CoA. Octanoyl-CoA + Acetyl-CoA <=> CoA + 3-Oxodecanoyl-CoA (R03778, EC 2.3.1.16). Catalysed by acetyl-CoA acyltransferase: PHILAsVB114_02780.
  3-Oxooctanoyl-CoA <=> Hexanoyl-CoA + Acetyl-CoA. Hexanoyl-CoA + Acetyl-CoA <=> CoA + 3-Oxooctanoyl-CoA (R04747, EC 2.3.1.16). Catalysed by acetyl-CoA acyltransferase: PHILAsVB114_02780.
  3-Oxohexanoyl-CoA <=> Butanoyl-CoA + Acetyl-CoA. Acetyl-CoA + Butanoyl-CoA <=> CoA + 3-Oxohexanoyl-CoA (R01177, EC 2.3.1.16). Catalysed by acetyl-CoA acyltransferase: PHILAsVB114_02780.
  Acetoacetyl-CoA <=> Acetyl-CoA. 2 Acetyl-CoA <=> CoA + Acetoacetyl-CoA (R00238, EC 2.3.1.16). Catalysed by acetyl-CoA acyltransferase: PHILAsVB114_02780.
  Hexadecanoic acid => Palmitoyl-CoA. ATP + Hexadecanoic acid + CoA <=> AMP + Palmitoyl-CoA + Diphosphate (R01280, EC 6.2.1.3). Catalysed by long-chain-fatty-acid---CoA ligase: PHILAsVB114_02835.
  Hexadecanoyl-[acp] => 3-Oxostearoyl-[acp]. Hexadecanoyl-[acp] + Malonyl-[acyl-carrier protein] <=> 3-Oxostearoyl-[acp] + Acyl-carrier protein + CO2 (R07762, EC 2.3.1.179). Catalysed by 3-oxoacyl-[acyl-carrier-protein] synthase II: PHILAsVB114_05235.
  3-Oxostearoyl-[acp] => (3R)-3-Hydroxyoctadecanoyl-[acyl-carrier protein]. 3-Oxostearoyl-[acp] + NADPH + H+ <=> (3R)-3-Hydroxyoctadecanoyl-[acyl-carrier protein] + NADP+ (R07763, EC 1.1.1.100). Catalysed by 3-oxoacyl-[acyl-carrier protein] reductase: PHILAsVB114_03755.
  Links Octadecanoyl-[acyl-carrier protein] and Oleoyl-[acyl-carrier protein]. Octadecanoyl-[acyl-carrier protein] + 2 Reduced ferredoxin + Oxygen + 2 H+ <=> Oleoyl-[acyl-carrier protein] + 2 Oxidized ferredoxin + 2 H2O (R03370, EC 1.14.19.2). Catalysed by acyl-[acyl-carrier protein] desaturase: PHILAsVB114_02670.

Modules complete in this genome:
  beta-Oxidation, acyl-CoA synthesis (M00086)
  Fatty acid biosynthesis, initiation (M00082)
